One subsystem of Nostoc-punctiforme (paromita98/RECONSTRUCTION-OF-GENOME-SCALE-METABOLIC-MODEL), a genome-scale metabolic model of Nostoc punctiforme: 4 reactions and 1 gene.

1. L-Leucine:2-oxoglutarate aminotransferase, EC 2.6.1.42
   2-Oxoglutarate + L-Leucine <-> L-Glutamate + 4MOP  (cytosol)
   KEGG R01090; MetaNetX MNXR96229

2. L-Valine:2-oxoglutarate aminotransferase, EC 2.6.1.42
   2-Oxoglutarate + L-Valine <-> L-Glutamate + 3-Methyl-2-oxobutanoate  (cytosol)
   KEGG R01214; MetaNetX MNXR96230

3. L-Isoleucine:2-oxoglutarate aminotransferase, EC 2.6.1.42
   2-Oxoglutarate + L-Isoleucine <-> L-Glutamate + 3MOP  (cytosol)
   KEGG R02199; MetaNetX MNXR96228

4. L-Valine:pyruvate aminotransferase, EC 2.6.1.66
   Pyruvate + L-Valine <-> L-Alanine + 3-Methyl-2-oxobutanoate  (cytosol)
   Genes: NC_010628_1_2386835_2388070
   KEGG R01215; MetaNetX MNXR105217

Subsystem: L-alanine biosynthesis I